Model Exported from COBRA Toolbox (emilpaulitz/PCM): Water-water cycle (part 33 of 206)
Organism: an organism or community that the file does not name
4779 reactions and 70 genes.

771. photosystem II, EC 1.10.3.9
   2 H2O, water [chloroplast] + 4 H+, proton [chloroplast] + 4 Photon [chloroplast] + 2 Plastoquinone-9 [chloroplast] + 0.00847227 prot_G00024 [chloroplast] + 0.00585607 prot_G00137 [chloroplast] + 0.00852701 prot_G00232 [chloroplast] + 0.0043989 prot_G00284 [chloroplast] + 0.00411388 prot_G00503 [chloroplast] + 0.00354605 prot_G00579 [chloroplast] + 0.00334461 prot_G00816 [chloroplast] + 0.00747528 prot_G01199 [chloroplast] + 0.0106338 prot_G01365 [chloroplast] + 0.0118793 prot_G01706 [chloroplast] + 0.0033811 prot_G01765 [chloroplast] + 0.0167511 prot_G01767 [chloroplast] + 0.014829 prot_G01779 [chloroplast] + 0.0144323 prot_P56761 [chloroplast] + 0.00342562 prot_P56779 [chloroplast] + 0.00150243 prot_P56781 [chloroplast] + 0.0025454 prot_P56782 [chloroplast] + 0.00239724 prot_P56790 [chloroplast] + 0.00163125 prot_P60129 [chloroplast] + 0.00139477 prot_P61839 [chloroplast] + 0.00161446 prot_P62095 [chloroplast] + 0.00152104 prot_P62100 [chloroplast] + 0.00138054 prot_P62109 [chloroplast] + 0.00172321 prot_P62113 [chloroplast] => O2, oxygen [chloroplast] + 4 H+, proton [thylakoidLumen] + 2 Plastoquinol-9 [chloroplast]
   Genes: ATTanz_1_CG10190 and ATTanz_1_CG10430 and ATTanz_1_CG11350 and ATTanz_1_CG11360 and ATTanz_1_1G15490 and ATTanz_1_1G42390 and ATTanz_1_1G59910 and ATTanz_1_1G70640 and ATTanz_1_2G14190 and ATTanz_1_2G29960 and ATTanz_1_3G30260 and ATTanz_1_4G14150 and ATTanz_1_5G66040 and AtCg00070 and AtCg00080 and AtCg00220 and AtCg00270 and AtCg00300 and AtCg00550 and AtCg00560 and AtCg00570 and AtCg00580 and AtCg00690 and AtCg00700

772. photosystem II, EC 1.10.3.9
   2 H2O, water [chloroplast] + 4 H+, proton [chloroplast] + 4 Photon [chloroplast] + 2 Plastoquinone-9 [chloroplast] + 0.00847227 prot_G00024 [chloroplast] + 0.00585607 prot_G00137 [chloroplast] + 0.00852701 prot_G00232 [chloroplast] + 0.0043989 prot_G00284 [chloroplast] + 0.00411388 prot_G00503 [chloroplast] + 0.00354605 prot_G00579 [chloroplast] + 0.00334461 prot_G00816 [chloroplast] + 0.00747528 prot_G01199 [chloroplast] + 0.0106338 prot_G01365 [chloroplast] + 0.0033811 prot_G01664 [chloroplast] + 0.0118793 prot_G01706 [chloroplast] + 0.0170967 prot_G01731 [chloroplast] + 0.014829 prot_G01779 [chloroplast] + 0.0144323 prot_P56761 [chloroplast] + 0.00342562 prot_P56779 [chloroplast] + 0.00150243 prot_P56781 [chloroplast] + 0.0025454 prot_P56782 [chloroplast] + 0.00239724 prot_P56790 [chloroplast] + 0.00163125 prot_P60129 [chloroplast] + 0.00139477 prot_P61839 [chloroplast] + 0.00161446 prot_P62095 [chloroplast] + 0.00152104 prot_P62100 [chloroplast] + 0.00138054 prot_P62109 [chloroplast] + 0.00172321 prot_P62113 [chloroplast] => O2, oxygen [chloroplast] + 4 H+, proton [thylakoidLumen] + 2 Plastoquinol-9 [chloroplast]
   Genes: ATTanz_1_CG10190 and ATTanz_1_CG10430 and ATTanz_1_CG11260 and ATTanz_1_CG11450 and ATTanz_1_1G15490 and ATTanz_1_1G42390 and ATTanz_1_1G59910 and ATTanz_1_1G70640 and ATTanz_1_2G14190 and ATTanz_1_2G29960 and ATTanz_1_3G30260 and ATTanz_1_4G14150 and ATTanz_1_5G66040 and AtCg00070 and AtCg00080 and AtCg00220 and AtCg00270 and AtCg00300 and AtCg00550 and AtCg00560 and AtCg00570 and AtCg00580 and AtCg00690 and AtCg00700

773. photosystem II, EC 1.10.3.9
   2 H2O, water [chloroplast] + 4 H+, proton [chloroplast] + 4 Photon [chloroplast] + 2 Plastoquinone-9 [chloroplast] + 0.00847227 prot_G00024 [chloroplast] + 0.00585607 prot_G00137 [chloroplast] + 0.00852701 prot_G00232 [chloroplast] + 0.0043989 prot_G00284 [chloroplast] + 0.00411388 prot_G00503 [chloroplast] + 0.00354605 prot_G00579 [chloroplast] + 0.00334461 prot_G00816 [chloroplast] + 0.00747528 prot_G01199 [chloroplast] + 0.0106338 prot_G01365 [chloroplast] + 0.0170967 prot_G01673 [chloroplast] + 0.0118793 prot_G01706 [chloroplast] + 0.0033811 prot_G01722 [chloroplast] + 0.014829 prot_G01779 [chloroplast] + 0.0144323 prot_P56761 [chloroplast] + 0.00342562 prot_P56779 [chloroplast] + 0.00150243 prot_P56781 [chloroplast] + 0.0025454 prot_P56782 [chloroplast] + 0.00239724 prot_P56790 [chloroplast] + 0.00163125 prot_P60129 [chloroplast] + 0.00139477 prot_P61839 [chloroplast] + 0.00161446 prot_P62095 [chloroplast] + 0.00152104 prot_P62100 [chloroplast] + 0.00138054 prot_P62109 [chloroplast] + 0.00172321 prot_P62113 [chloroplast] => O2, oxygen [chloroplast] + 4 H+, proton [thylakoidLumen] + 2 Plastoquinol-9 [chloroplast]
   Genes: ATTanz_1_CG10190 and ATTanz_1_CG10430 and ATTanz_1_CG11250 and ATTanz_1_CG11460 and ATTanz_1_1G15490 and ATTanz_1_1G42390 and ATTanz_1_1G59910 and ATTanz_1_1G70640 and ATTanz_1_2G14190 and ATTanz_1_2G29960 and ATTanz_1_3G30260 and ATTanz_1_4G14150 and ATTanz_1_5G66040 and AtCg00070 and AtCg00080 and AtCg00220 and AtCg00270 and AtCg00300 and AtCg00550 and AtCg00560 and AtCg00570 and AtCg00580 and AtCg00690 and AtCg00700

774. photosystem II, EC 1.10.3.9
   2 H2O, water [chloroplast] + 4 H+, proton [chloroplast] + 4 Photon [chloroplast] + 2 Plastoquinone-9 [chloroplast] + 0.00847227 prot_G00024 [chloroplast] + 0.00585607 prot_G00137 [chloroplast] + 0.00852701 prot_G00232 [chloroplast] + 0.0043989 prot_G00284 [chloroplast] + 0.00411388 prot_G00503 [chloroplast] + 0.00354605 prot_G00579 [chloroplast] + 0.00334461 prot_G00816 [chloroplast] + 0.00747528 prot_G01199 [chloroplast] + 0.0106338 prot_G01365 [chloroplast] + 0.0118793 prot_G01575 [chloroplast] + 0.0266649 prot_G01619 [chloroplast] + 0.0033811 prot_G01684 [chloroplast] + 0.0170967 prot_G01717 [chloroplast] + 0.0144323 prot_P56761 [chloroplast] + 0.00342562 prot_P56779 [chloroplast] + 0.00150243 prot_P56781 [chloroplast] + 0.0025454 prot_P56782 [chloroplast] + 0.00239724 prot_P56790 [chloroplast] + 0.00163125 prot_P60129 [chloroplast] + 0.00139477 prot_P61839 [chloroplast] + 0.00161446 prot_P62095 [chloroplast] + 0.00152104 prot_P62100 [chloroplast] + 0.00138054 prot_P62109 [chloroplast] + 0.00172321 prot_P62113 [chloroplast] => O2, oxygen [chloroplast] + 4 H+, proton [thylakoidLumen] + 2 Plastoquinol-9 [chloroplast]
   Genes: ATTanz_1_CG10110 and ATTanz_1_CG10500 and ATTanz_1_CG11150 and ATTanz_1_CG11570 and ATTanz_1_1G15490 and ATTanz_1_1G42390 and ATTanz_1_1G59910 and ATTanz_1_1G70640 and ATTanz_1_2G14190 and ATTanz_1_2G29960 and ATTanz_1_3G30260 and ATTanz_1_4G14150 and ATTanz_1_5G66040 and AtCg00070 and AtCg00080 and AtCg00220 and AtCg00270 and AtCg00300 and AtCg00550 and AtCg00560 and AtCg00570 and AtCg00580 and AtCg00690 and AtCg00700

775. photosystem II, EC 1.10.3.9
   2 H2O, water [chloroplast] + 4 H+, proton [chloroplast] + 4 Photon [chloroplast] + 2 Plastoquinone-9 [chloroplast] + 0.00847227 prot_G00024 [chloroplast] + 0.00585607 prot_G00137 [chloroplast] + 0.00852701 prot_G00232 [chloroplast] + 0.0043989 prot_G00284 [chloroplast] + 0.00411388 prot_G00503 [chloroplast] + 0.00354605 prot_G00579 [chloroplast] + 0.00334461 prot_G00816 [chloroplast] + 0.00747528 prot_G01199 [chloroplast] + 0.0106338 prot_G01365 [chloroplast] + 0.0118793 prot_G01575 [chloroplast] + 0.0266649 prot_G01619 [chloroplast] + 0.0033811 prot_G01765 [chloroplast] + 0.0167511 prot_G01767 [chloroplast] + 0.0144323 prot_P56761 [chloroplast] + 0.00342562 prot_P56779 [chloroplast] + 0.00150243 prot_P56781 [chloroplast] + 0.0025454 prot_P56782 [chloroplast] + 0.00239724 prot_P56790 [chloroplast] + 0.00163125 prot_P60129 [chloroplast] + 0.00139477 prot_P61839 [chloroplast] + 0.00161446 prot_P62095 [chloroplast] + 0.00152104 prot_P62100 [chloroplast] + 0.00138054 prot_P62109 [chloroplast] + 0.00172321 prot_P62113 [chloroplast] => O2, oxygen [chloroplast] + 4 H+, proton [thylakoidLumen] + 2 Plastoquinol-9 [chloroplast]
   Genes: ATTanz_1_CG10110 and ATTanz_1_CG10500 and ATTanz_1_CG11350 and ATTanz_1_CG11360 and ATTanz_1_1G15490 and ATTanz_1_1G42390 and ATTanz_1_1G59910 and ATTanz_1_1G70640 and ATTanz_1_2G14190 and ATTanz_1_2G29960 and ATTanz_1_3G30260 and ATTanz_1_4G14150 and ATTanz_1_5G66040 and AtCg00070 and AtCg00080 and AtCg00220 and AtCg00270 and AtCg00300 and AtCg00550 and AtCg00560 and AtCg00570 and AtCg00580 and AtCg00690 and AtCg00700

776. photosystem II, EC 1.10.3.9
   2 H2O, water [chloroplast] + 4 H+, proton [chloroplast] + 4 Photon [chloroplast] + 2 Plastoquinone-9 [chloroplast] + 0.00847227 prot_G00024 [chloroplast] + 0.00585607 prot_G00137 [chloroplast] + 0.00852701 prot_G00232 [chloroplast] + 0.0043989 prot_G00284 [chloroplast] + 0.00411388 prot_G00503 [chloroplast] + 0.00354605 prot_G00579 [chloroplast] + 0.00334461 prot_G00816 [chloroplast] + 0.00747528 prot_G01199 [chloroplast] + 0.0106338 prot_G01365 [chloroplast] + 0.0118793 prot_G01575 [chloroplast] + 0.0266649 prot_G01619 [chloroplast] + 0.0033811 prot_G01664 [chloroplast] + 0.0170967 prot_G01731 [chloroplast] + 0.0144323 prot_P56761 [chloroplast] + 0.00342562 prot_P56779 [chloroplast] + 0.00150243 prot_P56781 [chloroplast] + 0.0025454 prot_P56782 [chloroplast] + 0.00239724 prot_P56790 [chloroplast] + 0.00163125 prot_P60129 [chloroplast] + 0.00139477 prot_P61839 [chloroplast] + 0.00161446 prot_P62095 [chloroplast] + 0.00152104 prot_P62100 [chloroplast] + 0.00138054 prot_P62109 [chloroplast] + 0.00172321 prot_P62113 [chloroplast] => O2, oxygen [chloroplast] + 4 H+, proton [thylakoidLumen] + 2 Plastoquinol-9 [chloroplast]
   Genes: ATTanz_1_CG10110 and ATTanz_1_CG10500 and ATTanz_1_CG11260 and ATTanz_1_CG11450 and ATTanz_1_1G15490 and ATTanz_1_1G42390 and ATTanz_1_1G59910 and ATTanz_1_1G70640 and ATTanz_1_2G14190 and ATTanz_1_2G29960 and ATTanz_1_3G30260 and ATTanz_1_4G14150 and ATTanz_1_5G66040 and AtCg00070 and AtCg00080 and AtCg00220 and AtCg00270 and AtCg00300 and AtCg00550 and AtCg00560 and AtCg00570 and AtCg00580 and AtCg00690 and AtCg00700

777. photosystem II, EC 1.10.3.9
   2 H2O, water [chloroplast] + 4 H+, proton [chloroplast] + 4 Photon [chloroplast] + 2 Plastoquinone-9 [chloroplast] + 0.00847227 prot_G00024 [chloroplast] + 0.00585607 prot_G00137 [chloroplast] + 0.00852701 prot_G00232 [chloroplast] + 0.0043989 prot_G00284 [chloroplast] + 0.00411388 prot_G00503 [chloroplast] + 0.00354605 prot_G00579 [chloroplast] + 0.00334461 prot_G00816 [chloroplast] + 0.00747528 prot_G01199 [chloroplast] + 0.0106338 prot_G01365 [chloroplast] + 0.0118793 prot_G01575 [chloroplast] + 0.0266649 prot_G01619 [chloroplast] + 0.0170967 prot_G01673 [chloroplast] + 0.0033811 prot_G01722 [chloroplast] + 0.0144323 prot_P56761 [chloroplast] + 0.00342562 prot_P56779 [chloroplast] + 0.00150243 prot_P56781 [chloroplast] + 0.0025454 prot_P56782 [chloroplast] + 0.00239724 prot_P56790 [chloroplast] + 0.00163125 prot_P60129 [chloroplast] + 0.00139477 prot_P61839 [chloroplast] + 0.00161446 prot_P62095 [chloroplast] + 0.00152104 prot_P62100 [chloroplast] + 0.00138054 prot_P62109 [chloroplast] + 0.00172321 prot_P62113 [chloroplast] => O2, oxygen [chloroplast] + 4 H+, proton [thylakoidLumen] + 2 Plastoquinol-9 [chloroplast]
   Genes: ATTanz_1_CG10110 and ATTanz_1_CG10500 and ATTanz_1_CG11250 and ATTanz_1_CG11460 and ATTanz_1_1G15490 and ATTanz_1_1G42390 and ATTanz_1_1G59910 and ATTanz_1_1G70640 and ATTanz_1_2G14190 and ATTanz_1_2G29960 and ATTanz_1_3G30260 and ATTanz_1_4G14150 and ATTanz_1_5G66040 and AtCg00070 and AtCg00080 and AtCg00220 and AtCg00270 and AtCg00300 and AtCg00550 and AtCg00560 and AtCg00570 and AtCg00580 and AtCg00690 and AtCg00700

778. photosystem II, EC 1.10.3.9
   2 H2O, water [chloroplast] + 4 H+, proton [chloroplast] + 4 Photon [chloroplast] + 2 Plastoquinone-9 [chloroplast] + 0.00847227 prot_G00024 [chloroplast] + 0.00585607 prot_G00137 [chloroplast] + 0.00852701 prot_G00232 [chloroplast] + 0.0043989 prot_G00284 [chloroplast] + 0.00411388 prot_G00503 [chloroplast] + 0.00354605 prot_G00579 [chloroplast] + 0.00334461 prot_G00816 [chloroplast] + 0.00747528 prot_G01199 [chloroplast] + 0.0106338 prot_G01365 [chloroplast] + 0.0106965 prot_G01588 [chloroplast] + 0.0170967 prot_G01673 [chloroplast] + 0.0266649 prot_G01698 [chloroplast] + 0.0033811 prot_G01740 [chloroplast] + 0.0144323 prot_P56761 [chloroplast] + 0.00342562 prot_P56779 [chloroplast] + 0.00150243 prot_P56781 [chloroplast] + 0.0025454 prot_P56782 [chloroplast] + 0.00239724 prot_P56790 [chloroplast] + 0.00163125 prot_P60129 [chloroplast] + 0.00139477 prot_P61839 [chloroplast] + 0.00161446 prot_P62095 [chloroplast] + 0.00152104 prot_P62100 [chloroplast] + 0.00138054 prot_P62109 [chloroplast] + 0.00172321 prot_P62113 [chloroplast] => O2, oxygen [chloroplast] + 4 H+, proton [thylakoidLumen] + 2 Plastoquinol-9 [chloroplast]
   Genes: ATTanz_1_CG10360 and ATTanz_1_CG10540 and ATTanz_1_CG11160 and ATTanz_1_CG11250 and ATTanz_1_1G15490 and ATTanz_1_1G42390 and ATTanz_1_1G59910 and ATTanz_1_1G70640 and ATTanz_1_2G14190 and ATTanz_1_2G29960 and ATTanz_1_3G30260 and ATTanz_1_4G14150 and ATTanz_1_5G66040 and AtCg00070 and AtCg00080 and AtCg00220 and AtCg00270 and AtCg00300 and AtCg00550 and AtCg00560 and AtCg00570 and AtCg00580 and AtCg00690 and AtCg00700

779. photosystem II, EC 1.10.3.9
   2 H2O, water [chloroplast] + 4 H+, proton [chloroplast] + 4 Photon [chloroplast] + 2 Plastoquinone-9 [chloroplast] + 0.00847227 prot_G00024 [chloroplast] + 0.00585607 prot_G00137 [chloroplast] + 0.00852701 prot_G00232 [chloroplast] + 0.0043989 prot_G00284 [chloroplast] + 0.00411388 prot_G00503 [chloroplast] + 0.00354605 prot_G00579 [chloroplast] + 0.00334461 prot_G00816 [chloroplast] + 0.00721216 prot_G01079 [chloroplast] + 0.0106338 prot_G01365 [chloroplast] + 0.0170967 prot_G01601 [chloroplast] + 0.0266649 prot_G01619 [chloroplast] + 0.0033811 prot_G01636 [chloroplast] + 0.0118793 prot_G01761 [chloroplast] + 0.0144323 prot_P56761 [chloroplast] + 0.00342562 prot_P56779 [chloroplast] + 0.00150243 prot_P56781 [chloroplast] + 0.0025454 prot_P56782 [chloroplast] + 0.00239724 prot_P56790 [chloroplast] + 0.00163125 prot_P60129 [chloroplast] + 0.00139477 prot_P61839 [chloroplast] + 0.00161446 prot_P62095 [chloroplast] + 0.00152104 prot_P62100 [chloroplast] + 0.00138054 prot_P62109 [chloroplast] + 0.00172321 prot_P62113 [chloroplast] => O2, oxygen [chloroplast] + 4 H+, proton [thylakoidLumen] + 2 Plastoquinol-9 [chloroplast]
   Genes: ATTanz_1_CG10500 and ATTanz_1_CG11030 and ATTanz_1_CG11040 and ATTanz_1_CG12230 and ATTanz_1_1G15490 and ATTanz_1_1G42390 and ATTanz_1_1G59910 and ATTanz_1_1G70640 and ATTanz_1_2G14190 and ATTanz_1_2G29960 and ATTanz_1_3G30260 and ATTanz_1_4G28350 and ATTanz_1_5G66040 and AtCg00070 and AtCg00080 and AtCg00220 and AtCg00270 and AtCg00300 and AtCg00550 and AtCg00560 and AtCg00570 and AtCg00580 and AtCg00690 and AtCg00700

780. photosystem II, EC 1.10.3.9
   2 H2O, water [chloroplast] + 4 H+, proton [chloroplast] + 4 Photon [chloroplast] + 2 Plastoquinone-9 [chloroplast] + 0.00847227 prot_G00024 [chloroplast] + 0.00585607 prot_G00137 [chloroplast] + 0.00852701 prot_G00232 [chloroplast] + 0.0043989 prot_G00284 [chloroplast] + 0.00411388 prot_G00503 [chloroplast] + 0.00354605 prot_G00579 [chloroplast] + 0.00334461 prot_G00816 [chloroplast] + 0.00747528 prot_G01199 [chloroplast] + 0.0106338 prot_G01365 [chloroplast] + 0.0106965 prot_G01588 [chloroplast] + 0.0033811 prot_G01664 [chloroplast] + 0.0266649 prot_G01698 [chloroplast] + 0.0170967 prot_G01717 [chloroplast] + 0.0144323 prot_P56761 [chloroplast] + 0.00342562 prot_P56779 [chloroplast] + 0.00150243 prot_P56781 [chloroplast] + 0.0025454 prot_P56782 [chloroplast] + 0.00239724 prot_P56790 [chloroplast] + 0.00163125 prot_P60129 [chloroplast] + 0.00139477 prot_P61839 [chloroplast] + 0.00161446 prot_P62095 [chloroplast] + 0.00152104 prot_P62100 [chloroplast] + 0.00138054 prot_P62109 [chloroplast] + 0.00172321 prot_P62113 [chloroplast] => O2, oxygen [chloroplast] + 4 H+, proton [thylakoidLumen] + 2 Plastoquinol-9 [chloroplast]
   Genes: ATTanz_1_CG10360 and ATTanz_1_CG10540 and ATTanz_1_CG11150 and ATTanz_1_CG11260 and ATTanz_1_1G15490 and ATTanz_1_1G42390 and ATTanz_1_1G59910 and ATTanz_1_1G70640 and ATTanz_1_2G14190 and ATTanz_1_2G29960 and ATTanz_1_3G30260 and ATTanz_1_4G14150 and ATTanz_1_5G66040 and AtCg00070 and AtCg00080 and AtCg00220 and AtCg00270 and AtCg00300 and AtCg00550 and AtCg00560 and AtCg00570 and AtCg00580 and AtCg00690 and AtCg00700

781. photosystem II, EC 1.10.3.9
   2 H2O, water [chloroplast] + 4 H+, proton [chloroplast] + 4 Photon [chloroplast] + 2 Plastoquinone-9 [chloroplast] + 0.00847227 prot_G00024 [chloroplast] + 0.00585607 prot_G00137 [chloroplast] + 0.00852701 prot_G00232 [chloroplast] + 0.0043989 prot_G00284 [chloroplast] + 0.00411388 prot_G00503 [chloroplast] + 0.00354605 prot_G00579 [chloroplast] + 0.00334461 prot_G00816 [chloroplast] + 0.00747528 prot_G01199 [chloroplast] + 0.0106338 prot_G01365 [chloroplast] + 0.0118793 prot_G01589 [chloroplast] + 0.0266649 prot_G01619 [chloroplast] + 0.0033811 prot_G01664 [chloroplast] + 0.0170967 prot_G01673 [chloroplast] + 0.0144323 prot_P56761 [chloroplast] + 0.00342562 prot_P56779 [chloroplast] + 0.00150243 prot_P56781 [chloroplast] + 0.0025454 prot_P56782 [chloroplast] + 0.00239724 prot_P56790 [chloroplast] + 0.00163125 prot_P60129 [chloroplast] + 0.00139477 prot_P61839 [chloroplast] + 0.00161446 prot_P62095 [chloroplast] + 0.00152104 prot_P62100 [chloroplast] + 0.00138054 prot_P62109 [chloroplast] + 0.00172321 prot_P62113 [chloroplast] => O2, oxygen [chloroplast] + 4 H+, proton [thylakoidLumen] + 2 Plastoquinol-9 [chloroplast]
   Genes: ATTanz_1_CG10300 and ATTanz_1_CG10500 and ATTanz_1_CG11250 and ATTanz_1_CG11260 and ATTanz_1_1G15490 and ATTanz_1_1G42390 and ATTanz_1_1G59910 and ATTanz_1_1G70640 and ATTanz_1_2G14190 and ATTanz_1_2G29960 and ATTanz_1_3G30260 and ATTanz_1_4G14150 and ATTanz_1_5G66040 and AtCg00070 and AtCg00080 and AtCg00220 and AtCg00270 and AtCg00300 and AtCg00550 and AtCg00560 and AtCg00570 and AtCg00580 and AtCg00690 and AtCg00700

782. photosystem II, EC 1.10.3.9
   2 H2O, water [chloroplast] + 4 H+, proton [chloroplast] + 4 Photon [chloroplast] + 2 Plastoquinone-9 [chloroplast] + 0.00847227 prot_G00024 [chloroplast] + 0.00585607 prot_G00137 [chloroplast] + 0.00852701 prot_G00232 [chloroplast] + 0.0043989 prot_G00284 [chloroplast] + 0.00411388 prot_G00503 [chloroplast] + 0.00354605 prot_G00579 [chloroplast] + 0.00334461 prot_G00816 [chloroplast] + 0.00747528 prot_G01199 [chloroplast] + 0.0106338 prot_G01365 [chloroplast] + 0.0118793 prot_G01589 [chloroplast] + 0.0266649 prot_G01619 [chloroplast] + 0.0033811 prot_G01740 [chloroplast] + 0.0167511 prot_G01767 [chloroplast] + 0.0144323 prot_P56761 [chloroplast] + 0.00342562 prot_P56779 [chloroplast] + 0.00150243 prot_P56781 [chloroplast] + 0.0025454 prot_P56782 [chloroplast] + 0.00239724 prot_P56790 [chloroplast] + 0.00163125 prot_P60129 [chloroplast] + 0.00139477 prot_P61839 [chloroplast] + 0.00161446 prot_P62095 [chloroplast] + 0.00152104 prot_P62100 [chloroplast] + 0.00138054 prot_P62109 [chloroplast] + 0.00172321 prot_P62113 [chloroplast] => O2, oxygen [chloroplast] + 4 H+, proton [thylakoidLumen] + 2 Plastoquinol-9 [chloroplast]
   Genes: ATTanz_1_CG10300 and ATTanz_1_CG10500 and ATTanz_1_CG11160 and ATTanz_1_CG11350 and ATTanz_1_1G15490 and ATTanz_1_1G42390 and ATTanz_1_1G59910 and ATTanz_1_1G70640 and ATTanz_1_2G14190 and ATTanz_1_2G29960 and ATTanz_1_3G30260 and ATTanz_1_4G14150 and ATTanz_1_5G66040 and AtCg00070 and AtCg00080 and AtCg00220 and AtCg00270 and AtCg00300 and AtCg00550 and AtCg00560 and AtCg00570 and AtCg00580 and AtCg00690 and AtCg00700

783. photosystem II, EC 1.10.3.9
   2 H2O, water [chloroplast] + 4 H+, proton [chloroplast] + 4 Photon [chloroplast] + 2 Plastoquinone-9 [chloroplast] + 0.00847227 prot_G00024 [chloroplast] + 0.00585607 prot_G00137 [chloroplast] + 0.00852701 prot_G00232 [chloroplast] + 0.0043989 prot_G00284 [chloroplast] + 0.00411388 prot_G00503 [chloroplast] + 0.00354605 prot_G00579 [chloroplast] + 0.00334461 prot_G00816 [chloroplast] + 0.00747528 prot_G01199 [chloroplast] + 0.0106338 prot_G01365 [chloroplast] + 0.0118793 prot_G01589 [chloroplast] + 0.0266649 prot_G01619 [chloroplast] + 0.0170967 prot_G01717 [chloroplast] + 0.0033811 prot_G01765 [chloroplast] + 0.0144323 prot_P56761 [chloroplast] + 0.00342562 prot_P56779 [chloroplast] + 0.00150243 prot_P56781 [chloroplast] + 0.0025454 prot_P56782 [chloroplast] + 0.00239724 prot_P56790 [chloroplast] + 0.00163125 prot_P60129 [chloroplast] + 0.00139477 prot_P61839 [chloroplast] + 0.00161446 prot_P62095 [chloroplast] + 0.00152104 prot_P62100 [chloroplast] + 0.00138054 prot_P62109 [chloroplast] + 0.00172321 prot_P62113 [chloroplast] => O2, oxygen [chloroplast] + 4 H+, proton [thylakoidLumen] + 2 Plastoquinol-9 [chloroplast]
   Genes: ATTanz_1_CG10300 and ATTanz_1_CG10500 and ATTanz_1_CG11150 and ATTanz_1_CG11360 and ATTanz_1_1G15490 and ATTanz_1_1G42390 and ATTanz_1_1G59910 and ATTanz_1_1G70640 and ATTanz_1_2G14190 and ATTanz_1_2G29960 and ATTanz_1_3G30260 and ATTanz_1_4G14150 and ATTanz_1_5G66040 and AtCg00070 and AtCg00080 and AtCg00220 and AtCg00270 and AtCg00300 and AtCg00550 and AtCg00560 and AtCg00570 and AtCg00580 and AtCg00690 and AtCg00700

784. photosystem II, EC 1.10.3.9
   2 H2O, water [chloroplast] + 4 H+, proton [chloroplast] + 4 Photon [chloroplast] + 2 Plastoquinone-9 [chloroplast] + 0.00847227 prot_G00024 [chloroplast] + 0.00585607 prot_G00137 [chloroplast] + 0.00852701 prot_G00232 [chloroplast] + 0.0043989 prot_G00284 [chloroplast] + 0.00411388 prot_G00503 [chloroplast] + 0.00354605 prot_G00579 [chloroplast] + 0.00334461 prot_G00816 [chloroplast] + 0.00747528 prot_G01199 [chloroplast] + 0.0106338 prot_G01365 [chloroplast] + 0.0118793 prot_G01575 [chloroplast] + 0.0033811 prot_G01664 [chloroplast] + 0.0266649 prot_G01696 [chloroplast] + 0.0167511 prot_G01767 [chloroplast] + 0.0144323 prot_P56761 [chloroplast] + 0.00342562 prot_P56779 [chloroplast] + 0.00150243 prot_P56781 [chloroplast] + 0.0025454 prot_P56782 [chloroplast] + 0.00239724 prot_P56790 [chloroplast] + 0.00163125 prot_P60129 [chloroplast] + 0.00139477 prot_P61839 [chloroplast] + 0.00161446 prot_P62095 [chloroplast] + 0.00152104 prot_P62100 [chloroplast] + 0.00138054 prot_P62109 [chloroplast] + 0.00172321 prot_P62113 [chloroplast] => O2, oxygen [chloroplast] + 4 H+, proton [thylakoidLumen] + 2 Plastoquinol-9 [chloroplast]
   Genes: ATTanz_1_CG10110 and ATTanz_1_CG10590 and ATTanz_1_CG11260 and ATTanz_1_CG11350 and ATTanz_1_1G15490 and ATTanz_1_1G42390 and ATTanz_1_1G59910 and ATTanz_1_1G70640 and ATTanz_1_2G14190 and ATTanz_1_2G29960 and ATTanz_1_3G30260 and ATTanz_1_4G14150 and ATTanz_1_5G66040 and AtCg00070 and AtCg00080 and AtCg00220 and AtCg00270 and AtCg00300 and AtCg00550 and AtCg00560 and AtCg00570 and AtCg00580 and AtCg00690 and AtCg00700

785. photosystem II, EC 1.10.3.9
   2 H2O, water [chloroplast] + 4 H+, proton [chloroplast] + 4 Photon [chloroplast] + 2 Plastoquinone-9 [chloroplast] + 0.00847227 prot_G00024 [chloroplast] + 0.00585607 prot_G00137 [chloroplast] + 0.00852701 prot_G00232 [chloroplast] + 0.0043989 prot_G00284 [chloroplast] + 0.00411388 prot_G00503 [chloroplast] + 0.00354605 prot_G00579 [chloroplast] + 0.00334461 prot_G00816 [chloroplast] + 0.00747528 prot_G01199 [chloroplast] + 0.0106338 prot_G01365 [chloroplast] + 0.0118793 prot_G01575 [chloroplast] + 0.0170967 prot_G01673 [chloroplast] + 0.0266649 prot_G01696 [chloroplast] + 0.0033811 prot_G01765 [chloroplast] + 0.0144323 prot_P56761 [chloroplast] + 0.00342562 prot_P56779 [chloroplast] + 0.00150243 prot_P56781 [chloroplast] + 0.0025454 prot_P56782 [chloroplast] + 0.00239724 prot_P56790 [chloroplast] + 0.00163125 prot_P60129 [chloroplast] + 0.00139477 prot_P61839 [chloroplast] + 0.00161446 prot_P62095 [chloroplast] + 0.00152104 prot_P62100 [chloroplast] + 0.00138054 prot_P62109 [chloroplast] + 0.00172321 prot_P62113 [chloroplast] => O2, oxygen [chloroplast] + 4 H+, proton [thylakoidLumen] + 2 Plastoquinol-9 [chloroplast]
   Genes: ATTanz_1_CG10110 and ATTanz_1_CG10590 and ATTanz_1_CG11250 and ATTanz_1_CG11360 and ATTanz_1_1G15490 and ATTanz_1_1G42390 and ATTanz_1_1G59910 and ATTanz_1_1G70640 and ATTanz_1_2G14190 and ATTanz_1_2G29960 and ATTanz_1_3G30260 and ATTanz_1_4G14150 and ATTanz_1_5G66040 and AtCg00070 and AtCg00080 and AtCg00220 and AtCg00270 and AtCg00300 and AtCg00550 and AtCg00560 and AtCg00570 and AtCg00580 and AtCg00690 and AtCg00700

786. photosystem II, EC 1.10.3.9
   2 H2O, water [chloroplast] + 4 H+, proton [chloroplast] + 4 Photon [chloroplast] + 2 Plastoquinone-9 [chloroplast] + 0.00847227 prot_G00024 [chloroplast] + 0.00585607 prot_G00137 [chloroplast] + 0.00852701 prot_G00232 [chloroplast] + 0.0043989 prot_G00284 [chloroplast] + 0.00411388 prot_G00503 [chloroplast] + 0.00354605 prot_G00579 [chloroplast] + 0.00334461 prot_G00816 [chloroplast] + 0.00747528 prot_G01199 [chloroplast] + 0.0106338 prot_G01365 [chloroplast] + 0.0118793 prot_G01575 [chloroplast] + 0.0266649 prot_G01696 [chloroplast] + 0.0170967 prot_G01731 [chloroplast] + 0.0033811 prot_G01740 [chloroplast] + 0.0144323 prot_P56761 [chloroplast] + 0.00342562 prot_P56779 [chloroplast] + 0.00150243 prot_P56781 [chloroplast] + 0.0025454 prot_P56782 [chloroplast] + 0.00239724 prot_P56790 [chloroplast] + 0.00163125 prot_P60129 [chloroplast] + 0.00139477 prot_P61839 [chloroplast] + 0.00161446 prot_P62095 [chloroplast] + 0.00152104 prot_P62100 [chloroplast] + 0.00138054 prot_P62109 [chloroplast] + 0.00172321 prot_P62113 [chloroplast] => O2, oxygen [chloroplast] + 4 H+, proton [thylakoidLumen] + 2 Plastoquinol-9 [chloroplast]
   Genes: ATTanz_1_CG10110 and ATTanz_1_CG10590 and ATTanz_1_CG11160 and ATTanz_1_CG11450 and ATTanz_1_1G15490 and ATTanz_1_1G42390 and ATTanz_1_1G59910 and ATTanz_1_1G70640 and ATTanz_1_2G14190 and ATTanz_1_2G29960 and ATTanz_1_3G30260 and ATTanz_1_4G14150 and ATTanz_1_5G66040 and AtCg00070 and AtCg00080 and AtCg00220 and AtCg00270 and AtCg00300 and AtCg00550 and AtCg00560 and AtCg00570 and AtCg00580 and AtCg00690 and AtCg00700

787. photosystem II, EC 1.10.3.9
   2 H2O, water [chloroplast] + 4 H+, proton [chloroplast] + 4 Photon [chloroplast] + 2 Plastoquinone-9 [chloroplast] + 0.00847227 prot_G00024 [chloroplast] + 0.00585607 prot_G00137 [chloroplast] + 0.00852701 prot_G00232 [chloroplast] + 0.0043989 prot_G00284 [chloroplast] + 0.00411388 prot_G00503 [chloroplast] + 0.00354605 prot_G00579 [chloroplast] + 0.00334461 prot_G00816 [chloroplast] + 0.00747528 prot_G01199 [chloroplast] + 0.0106338 prot_G01365 [chloroplast] + 0.0118793 prot_G01575 [chloroplast] + 0.0266649 prot_G01696 [chloroplast] + 0.0170967 prot_G01717 [chloroplast] + 0.0033811 prot_G01722 [chloroplast] + 0.0144323 prot_P56761 [chloroplast] + 0.00342562 prot_P56779 [chloroplast] + 0.00150243 prot_P56781 [chloroplast] + 0.0025454 prot_P56782 [chloroplast] + 0.00239724 prot_P56790 [chloroplast] + 0.00163125 prot_P60129 [chloroplast] + 0.00139477 prot_P61839 [chloroplast] + 0.00161446 prot_P62095 [chloroplast] + 0.00152104 prot_P62100 [chloroplast] + 0.00138054 prot_P62109 [chloroplast] + 0.00172321 prot_P62113 [chloroplast] => O2, oxygen [chloroplast] + 4 H+, proton [thylakoidLumen] + 2 Plastoquinol-9 [chloroplast]
   Genes: ATTanz_1_CG10110 and ATTanz_1_CG10590 and ATTanz_1_CG11150 and ATTanz_1_CG11460 and ATTanz_1_1G15490 and ATTanz_1_1G42390 and ATTanz_1_1G59910 and ATTanz_1_1G70640 and ATTanz_1_2G14190 and ATTanz_1_2G29960 and ATTanz_1_3G30260 and ATTanz_1_4G14150 and ATTanz_1_5G66040 and AtCg00070 and AtCg00080 and AtCg00220 and AtCg00270 and AtCg00300 and AtCg00550 and AtCg00560 and AtCg00570 and AtCg00580 and AtCg00690 and AtCg00700

788. photosystem II, EC 1.10.3.9
   2 H2O, water [chloroplast] + 4 H+, proton [chloroplast] + 4 Photon [chloroplast] + 2 Plastoquinone-9 [chloroplast] + 0.00847227 prot_G00024 [chloroplast] + 0.00585607 prot_G00137 [chloroplast] + 0.00852701 prot_G00232 [chloroplast] + 0.0043989 prot_G00284 [chloroplast] + 0.00411388 prot_G00503 [chloroplast] + 0.00354605 prot_G00579 [chloroplast] + 0.00334461 prot_G00816 [chloroplast] + 0.00747528 prot_G01199 [chloroplast] + 0.0106338 prot_G01365 [chloroplast] + 0.0106965 prot_G01588 [chloroplast] + 0.0033811 prot_G01664 [chloroplast] + 0.0170967 prot_G01673 [chloroplast] + 0.014829 prot_G01779 [chloroplast] + 0.0144323 prot_P56761 [chloroplast] + 0.00342562 prot_P56779 [chloroplast] + 0.00150243 prot_P56781 [chloroplast] + 0.0025454 prot_P56782 [chloroplast] + 0.00239724 prot_P56790 [chloroplast] + 0.00163125 prot_P60129 [chloroplast] + 0.00139477 prot_P61839 [chloroplast] + 0.00161446 prot_P62095 [chloroplast] + 0.00152104 prot_P62100 [chloroplast] + 0.00138054 prot_P62109 [chloroplast] + 0.00172321 prot_P62113 [chloroplast] => O2, oxygen [chloroplast] + 4 H+, proton [thylakoidLumen] + 2 Plastoquinol-9 [chloroplast]
   Genes: ATTanz_1_CG10360 and ATTanz_1_CG10430 and ATTanz_1_CG11250 and ATTanz_1_CG11260 and ATTanz_1_1G15490 and ATTanz_1_1G42390 and ATTanz_1_1G59910 and ATTanz_1_1G70640 and ATTanz_1_2G14190 and ATTanz_1_2G29960 and ATTanz_1_3G30260 and ATTanz_1_4G14150 and ATTanz_1_5G66040 and AtCg00070 and AtCg00080 and AtCg00220 and AtCg00270 and AtCg00300 and AtCg00550 and AtCg00560 and AtCg00570 and AtCg00580 and AtCg00690 and AtCg00700

789. photosystem II, EC 1.10.3.9
   2 H2O, water [chloroplast] + 4 H+, proton [chloroplast] + 4 Photon [chloroplast] + 2 Plastoquinone-9 [chloroplast] + 0.00847227 prot_G00024 [chloroplast] + 0.00585607 prot_G00137 [chloroplast] + 0.00852701 prot_G00232 [chloroplast] + 0.0043989 prot_G00284 [chloroplast] + 0.00411388 prot_G00503 [chloroplast] + 0.00354605 prot_G00579 [chloroplast] + 0.00334461 prot_G00816 [chloroplast] + 0.00747528 prot_G01199 [chloroplast] + 0.0106338 prot_G01365 [chloroplast] + 0.0106965 prot_G01588 [chloroplast] + 0.0033811 prot_G01740 [chloroplast] + 0.0167511 prot_G01767 [chloroplast] + 0.014829 prot_G01779 [chloroplast] + 0.0144323 prot_P56761 [chloroplast] + 0.00342562 prot_P56779 [chloroplast] + 0.00150243 prot_P56781 [chloroplast] + 0.0025454 prot_P56782 [chloroplast] + 0.00239724 prot_P56790 [chloroplast] + 0.00163125 prot_P60129 [chloroplast] + 0.00139477 prot_P61839 [chloroplast] + 0.00161446 prot_P62095 [chloroplast] + 0.00152104 prot_P62100 [chloroplast] + 0.00138054 prot_P62109 [chloroplast] + 0.00172321 prot_P62113 [chloroplast] => O2, oxygen [chloroplast] + 4 H+, proton [thylakoidLumen] + 2 Plastoquinol-9 [chloroplast]
   Genes: ATTanz_1_CG10360 and ATTanz_1_CG10430 and ATTanz_1_CG11160 and ATTanz_1_CG11350 and ATTanz_1_1G15490 and ATTanz_1_1G42390 and ATTanz_1_1G59910 and ATTanz_1_1G70640 and ATTanz_1_2G14190 and ATTanz_1_2G29960 and ATTanz_1_3G30260 and ATTanz_1_4G14150 and ATTanz_1_5G66040 and AtCg00070 and AtCg00080 and AtCg00220 and AtCg00270 and AtCg00300 and AtCg00550 and AtCg00560 and AtCg00570 and AtCg00580 and AtCg00690 and AtCg00700

790. photosystem II, EC 1.10.3.9
   2 H2O, water [chloroplast] + 4 H+, proton [chloroplast] + 4 Photon [chloroplast] + 2 Plastoquinone-9 [chloroplast] + 0.00847227 prot_G00024 [chloroplast] + 0.00585607 prot_G00137 [chloroplast] + 0.00852701 prot_G00232 [chloroplast] + 0.0043989 prot_G00284 [chloroplast] + 0.00411388 prot_G00503 [chloroplast] + 0.00354605 prot_G00579 [chloroplast] + 0.00334461 prot_G00816 [chloroplast] + 0.00721216 prot_G01079 [chloroplast] + 0.0106338 prot_G01365 [chloroplast] + 0.0033811 prot_G01568 [chloroplast] + 0.0170967 prot_G01601 [chloroplast] + 0.0266649 prot_G01696 [chloroplast] + 0.0118793 prot_G01761 [chloroplast] + 0.0144323 prot_P56761 [chloroplast] + 0.00342562 prot_P56779 [chloroplast] + 0.00150243 prot_P56781 [chloroplast] + 0.0025454 prot_P56782 [chloroplast] + 0.00239724 prot_P56790 [chloroplast] + 0.00163125 prot_P60129 [chloroplast] + 0.00139477 prot_P61839 [chloroplast] + 0.00161446 prot_P62095 [chloroplast] + 0.00152104 prot_P62100 [chloroplast] + 0.00138054 prot_P62109 [chloroplast] + 0.00172321 prot_P62113 [chloroplast] => O2, oxygen [chloroplast] + 4 H+, proton [thylakoidLumen] + 2 Plastoquinol-9 [chloroplast]
   Genes: ATTanz_1_CG10590 and ATTanz_1_CG10940 and ATTanz_1_CG11030 and ATTanz_1_CG12230 and ATTanz_1_1G15490 and ATTanz_1_1G42390 and ATTanz_1_1G59910 and ATTanz_1_1G70640 and ATTanz_1_2G14190 and ATTanz_1_2G29960 and ATTanz_1_3G30260 and ATTanz_1_4G28350 and ATTanz_1_5G66040 and AtCg00070 and AtCg00080 and AtCg00220 and AtCg00270 and AtCg00300 and AtCg00550 and AtCg00560 and AtCg00570 and AtCg00580 and AtCg00690 and AtCg00700

791. photosystem II, EC 1.10.3.9
   2 H2O, water [chloroplast] + 4 H+, proton [chloroplast] + 4 Photon [chloroplast] + 2 Plastoquinone-9 [chloroplast] + 0.00847227 prot_G00024 [chloroplast] + 0.00585607 prot_G00137 [chloroplast] + 0.00852701 prot_G00232 [chloroplast] + 0.0043989 prot_G00284 [chloroplast] + 0.00411388 prot_G00503 [chloroplast] + 0.00354605 prot_G00579 [chloroplast] + 0.00334461 prot_G00816 [chloroplast] + 0.00747528 prot_G01199 [chloroplast] + 0.0106338 prot_G01365 [chloroplast] + 0.0106965 prot_G01588 [chloroplast] + 0.0170967 prot_G01717 [chloroplast] + 0.0033811 prot_G01765 [chloroplast] + 0.014829 prot_G01779 [chloroplast] + 0.0144323 prot_P56761 [chloroplast] + 0.00342562 prot_P56779 [chloroplast] + 0.00150243 prot_P56781 [chloroplast] + 0.0025454 prot_P56782 [chloroplast] + 0.00239724 prot_P56790 [chloroplast] + 0.00163125 prot_P60129 [chloroplast] + 0.00139477 prot_P61839 [chloroplast] + 0.00161446 prot_P62095 [chloroplast] + 0.00152104 prot_P62100 [chloroplast] + 0.00138054 prot_P62109 [chloroplast] + 0.00172321 prot_P62113 [chloroplast] => O2, oxygen [chloroplast] + 4 H+, proton [thylakoidLumen] + 2 Plastoquinol-9 [chloroplast]
   Genes: ATTanz_1_CG10360 and ATTanz_1_CG10430 and ATTanz_1_CG11150 and ATTanz_1_CG11360 and ATTanz_1_1G15490 and ATTanz_1_1G42390 and ATTanz_1_1G59910 and ATTanz_1_1G70640 and ATTanz_1_2G14190 and ATTanz_1_2G29960 and ATTanz_1_3G30260 and ATTanz_1_4G14150 and ATTanz_1_5G66040 and AtCg00070 and AtCg00080 and AtCg00220 and AtCg00270 and AtCg00300 and AtCg00550 and AtCg00560 and AtCg00570 and AtCg00580 and AtCg00690 and AtCg00700

792. photosystem II, EC 1.10.3.9
   2 H2O, water [chloroplast] + 4 H+, proton [chloroplast] + 4 Photon [chloroplast] + 2 Plastoquinone-9 [chloroplast] + 0.00847227 prot_G00024 [chloroplast] + 0.00585607 prot_G00137 [chloroplast] + 0.00852701 prot_G00232 [chloroplast] + 0.0043989 prot_G00284 [chloroplast] + 0.00411388 prot_G00503 [chloroplast] + 0.00354605 prot_G00579 [chloroplast] + 0.00334461 prot_G00816 [chloroplast] + 0.00747528 prot_G01199 [chloroplast] + 0.0106338 prot_G01365 [chloroplast] + 0.0118793 prot_G01589 [chloroplast] + 0.0170967 prot_G01673 [chloroplast] + 0.0266649 prot_G01696 [chloroplast] + 0.0033811 prot_G01740 [chloroplast] + 0.0144323 prot_P56761 [chloroplast] + 0.00342562 prot_P56779 [chloroplast] + 0.00150243 prot_P56781 [chloroplast] + 0.0025454 prot_P56782 [chloroplast] + 0.00239724 prot_P56790 [chloroplast] + 0.00163125 prot_P60129 [chloroplast] + 0.00139477 prot_P61839 [chloroplast] + 0.00161446 prot_P62095 [chloroplast] + 0.00152104 prot_P62100 [chloroplast] + 0.00138054 prot_P62109 [chloroplast] + 0.00172321 prot_P62113 [chloroplast] => O2, oxygen [chloroplast] + 4 H+, proton [thylakoidLumen] + 2 Plastoquinol-9 [chloroplast]
   Genes: ATTanz_1_CG10300 and ATTanz_1_CG10590 and ATTanz_1_CG11160 and ATTanz_1_CG11250 and ATTanz_1_1G15490 and ATTanz_1_1G42390 and ATTanz_1_1G59910 and ATTanz_1_1G70640 and ATTanz_1_2G14190 and ATTanz_1_2G29960 and ATTanz_1_3G30260 and ATTanz_1_4G14150 and ATTanz_1_5G66040 and AtCg00070 and AtCg00080 and AtCg00220 and AtCg00270 and AtCg00300 and AtCg00550 and AtCg00560 and AtCg00570 and AtCg00580 and AtCg00690 and AtCg00700

793. photosystem II, EC 1.10.3.9
   2 H2O, water [chloroplast] + 4 H+, proton [chloroplast] + 4 Photon [chloroplast] + 2 Plastoquinone-9 [chloroplast] + 0.00847227 prot_G00024 [chloroplast] + 0.00585607 prot_G00137 [chloroplast] + 0.00852701 prot_G00232 [chloroplast] + 0.0043989 prot_G00284 [chloroplast] + 0.00411388 prot_G00503 [chloroplast] + 0.00354605 prot_G00579 [chloroplast] + 0.00334461 prot_G00816 [chloroplast] + 0.00747528 prot_G01199 [chloroplast] + 0.0106338 prot_G01365 [chloroplast] + 0.0118793 prot_G01589 [chloroplast] + 0.0033811 prot_G01664 [chloroplast] + 0.0266649 prot_G01696 [chloroplast] + 0.0170967 prot_G01717 [chloroplast] + 0.0144323 prot_P56761 [chloroplast] + 0.00342562 prot_P56779 [chloroplast] + 0.00150243 prot_P56781 [chloroplast] + 0.0025454 prot_P56782 [chloroplast] + 0.00239724 prot_P56790 [chloroplast] + 0.00163125 prot_P60129 [chloroplast] + 0.00139477 prot_P61839 [chloroplast] + 0.00161446 prot_P62095 [chloroplast] + 0.00152104 prot_P62100 [chloroplast] + 0.00138054 prot_P62109 [chloroplast] + 0.00172321 prot_P62113 [chloroplast] => O2, oxygen [chloroplast] + 4 H+, proton [thylakoidLumen] + 2 Plastoquinol-9 [chloroplast]
   Genes: ATTanz_1_CG10300 and ATTanz_1_CG10590 and ATTanz_1_CG11150 and ATTanz_1_CG11260 and ATTanz_1_1G15490 and ATTanz_1_1G42390 and ATTanz_1_1G59910 and ATTanz_1_1G70640 and ATTanz_1_2G14190 and ATTanz_1_2G29960 and ATTanz_1_3G30260 and ATTanz_1_4G14150 and ATTanz_1_5G66040 and AtCg00070 and AtCg00080 and AtCg00220 and AtCg00270 and AtCg00300 and AtCg00550 and AtCg00560 and AtCg00570 and AtCg00580 and AtCg00690 and AtCg00700